dTMP de novo biosynthesis (mitochondrial) in an organism or community that the file does not name
Subsystem of IAI1 (PaulineGHG/aucomana), a genome-scale metabolic model of an organism or community that the file does not name. It holds 3 reactions and 5 genes.

reaction | equation | compartment | EC | gene rule | PMID
dihydrofolate reductase isozyme | a 7,8-dihydrofolate + NADPH + H+ → a tetrahydrofolate + NADP+ | cytosol | - | (ECIAI1_1656) or (ECIAI1_0050) | -
serine hydroxymethyltransferase | L-serine + a tetrahydrofolate ⇌ a 5,10-methylenetetrahydrofolate + glycine + H2O | cytosol | - | ECIAI1_2604 | -
thymidylate synthetase | a 5,10-methylenetetrahydrofolate + dUMP → dTMP + a 7,8-dihydrofolate | cytosol | - | (ECIAI1_4041) or (ECIAI1_2935) | -

Genes: ECIAI1_1656, ECIAI1_0050, ECIAI1_2604, ECIAI1_4041, ECIAI1_2935